374930.9 (emmamglass/PATHGENN): Pyrimidine metabolism
Organism: Haemophilus influenzae PittEE
67 reactions and 45 genes.
The model file names no subsystems; reactions are grouped by the subsystem or pathway that their identifiers have in BiGG, VMH, KEGG or MetaCyc, so a group may be only a fragment of its pathway.
The model names genes by KEGG entries, such as hip:CGSHiEE_03825. These are probably homologs, not this organism's own genes.

1. Cytidylate Kinase, EC 2.7.4.14, 2.7.4.25
   ATP + CMP + H+ ⇌ ADP + CDP  (cytosol)
   Genes: hip:CGSHiEE_03825

2. ATP:CDP phosphotransferase, EC 2.7.4.6
   ATP + CDP ⇌ ADP + CTP  (cytosol)
   Genes: hip:CGSHiEE_07650

3. CTP aminohydrolase, EC 3.5.4.13
   H2O + CTP + H+ ⇌ NH3 + UTP  (cytosol)
   Genes: hit:NTHI0219

4. ATP:UDP phosphotransferase, EC 2.7.4.6
   ATP + UDP ⇌ UTP + ADP  (cytosol)
   Genes: hip:CGSHiEE_07650

5. CTP synthase, EC 6.3.4.2
   H2O + ATP + L-Glutamine + UTP → ADP + Phosphate + L-Glutamate + CTP + 2 H+  (cytosol)
   Genes: hip:CGSHiEE_06690 or hhm:BN341_18130

6. Ctp Diphosphohydrolase (Diphosphate-Forming), EC 3.6.1.-, 3.6.1.65, 3.6.1.8
   CTP + H2O → PPi + CMP + 2 H+  (cytosol)
   Genes: hip:CGSHiEE_00690

7. Utp:Ammonia Ligase (Adp-Forming), EC 6.3.4.2
   ATP + NH3 + UTP → ADP + Phosphate + CTP + 2 H+  (cytosol)
   Genes: hip:CGSHiEE_06690 or hhm:BN341_18130

8. UTP:cytidine 5'-phosphotransferase, EC 2.7.1.48
   UTP + Cytidine ⇌ UDP + CMP + H+  (cytosol)
   Genes: hip:CGSHiEE_02635 or abat:CFX1CAM_0174

9. UTP:uridine 5'-phosphotransferase, EC 2.7.1.48
   UTP + Uridine ⇌ UDP + H+ + UMP  (cytosol)
   Genes: hip:CGSHiEE_02635 or abat:CFX1CAM_0174

10. Ump Kinase, EC 2.7.4.14, 2.7.4.22, 2.7.4.4
   UMP + ATP + H+ ⇌ UDP + ADP  (cytosol)
   Genes: hip:CGSHiEE_03825 or hip:CGSHiEE_06760

11. Rxnqt-4150, EC 3.1.3.5
   H2O + UMP → Uridine + Phosphate  (cytosol)
   Genes: hip:CGSHiEE_04680 or vne:CFK40_00060 or hip:CGSHiEE_08630 or hit:NTHI0303 or hix:NTHI723_00067 or bana:BARAN1_0251

12. Cytidine Deaminase, EC 3.5.4.5
   H2O + H+ + Cytidine ⇌ NH3 + Uridine  (cytosol)
   Genes: hip:CGSHiEE_04275 or dau:Daud_2046

13. ITP:uridine 5'-phosphotransferase, EC 2.7.1.48
   ITP + Uridine ⇌ H+ + IDP + UMP  (cytosol)
   Genes: hip:CGSHiEE_02635 or abat:CFX1CAM_0174

14. ITP:cytidine 5'-phosphotransferase, EC 2.7.1.48
   ITP + Cytidine ⇌ CMP + H+ + IDP  (cytosol)
   Genes: hip:CGSHiEE_02635 or abat:CFX1CAM_0174

15. dUTP:uridine 5'-phosphotransferase, EC 2.7.1.48
   Uridine + dUTP ⇌ H+ + UMP + dUDP  (cytosol)
   Genes: hip:CGSHiEE_02635 or abat:CFX1CAM_0174

16. dGTP:uridine 5'-phosphotransferase, EC 2.7.1.48
   dGTP + Uridine ⇌ H+ + UMP + dGDP  (cytosol)
   Genes: hip:CGSHiEE_02635 or abat:CFX1CAM_0174

17. GTP:uridine 5'-phosphotransferase, EC 2.7.1.48
   GTP + Uridine ⇌ GDP + H+ + UMP  (cytosol)
   Genes: hip:CGSHiEE_02635 or abat:CFX1CAM_0174

18. dCTP:uridine 5'-phosphotransferase, EC 2.7.1.48
   Uridine + dCTP ⇌ H+ + UMP + dCDP  (cytosol)
   Genes: hip:CGSHiEE_02635 or abat:CFX1CAM_0174

19. dTTP:uridine 5'-phosphotransferase, EC 2.7.1.48
   Uridine + TTP ⇌ H+ + UMP + dTDP  (cytosol)
   Genes: hip:CGSHiEE_02635 or abat:CFX1CAM_0174

20. ATP:uridine 5'-phosphotransferase, EC 2.7.1.48
   ATP + Uridine ⇌ ADP + H+ + UMP  (cytosol)
   Genes: hip:CGSHiEE_02635 or abat:CFX1CAM_0174

21. dATP:uridine 5'-phosphotransferase, EC 2.7.1.48
   dATP + Uridine ⇌ H+ + UMP + dADP  (cytosol)
   Genes: hip:CGSHiEE_02635 or abat:CFX1CAM_0174

22. dATP:cytidine 5'-phosphotransferase, EC 2.7.1.48
   dATP + Cytidine ⇌ CMP + H+ + dADP  (cytosol)
   Genes: hip:CGSHiEE_02635 or abat:CFX1CAM_0174

23. Dtdp Phosphotransferase, EC 2.7.4.6
   dTDP + ATP ⇌ TTP + ADP  (cytosol)
   Genes: hip:CGSHiEE_07650

24. dTTP:cytidine 5'-phosphotransferase, EC 2.7.1.48
   TTP + Cytidine ⇌ CMP + H+ + dTDP  (cytosol)
   Genes: hip:CGSHiEE_02635 or abat:CFX1CAM_0174

25. Thymidylate Kinase, EC 2.7.4.12, 2.7.4.13, 2.7.4.9
   ATP + H+ + dTMP ⇌ ADP + dTDP  (cytosol)
   Genes: hie:R2846_0123

26. Cytidylate Kinase, EC 2.7.4.14, 2.7.4.25
   dCMP + ATP + H+ ⇌ dCDP + ADP  (cytosol)
   Genes: hip:CGSHiEE_03825

27. Dcdp Phosphotransferase, EC 2.7.4.6
   ATP + dCDP ⇌ dCTP + ADP  (cytosol)
   Genes: hip:CGSHiEE_07650

28. Dctp Deaminase, EC 3.5.4.13
   H2O + H+ + dCTP ⇌ NH3 + dUTP  (cytosol)
   Genes: hit:NTHI0219

29. Dudp Phosphotransferase, EC 2.7.4.6
   dUDP + ATP ⇌ dUTP + ADP  (cytosol)
   Genes: hip:CGSHiEE_07650

30. Dutp Pyrophosphatase, EC 3.6.1.19, 3.6.1.23
   H2O + dUTP → PPi + 2 H+ + dUMP  (cytosol)
   Genes: cst:CLOST_0588 or hip:CGSHiEE_01765 or hin:HI0954

31. 5'-Nucleotidase (Dump), EC 3.1.3.5
   dUMP + H2O → Deoxyuridine + Phosphate  (cytosol)
   Genes: hip:CGSHiEE_04680 or vne:CFK40_00060 or hip:CGSHiEE_08630 or hit:NTHI0303 or hix:NTHI723_00067 or bana:BARAN1_0251

32. Deoxycytidine aminohydrolase, EC 3.5.4.14, 3.5.4.5
   H2O + H+ + Deoxycytidine ⇌ NH3 + Deoxyuridine  (cytosol)
   Genes: hip:CGSHiEE_04275 or dau:Daud_2046

33. ATP:deoxyuridine 5'-phosphotransferase, EC 2.7.1.21
   ATP + Deoxyuridine ⇌ ADP + H+ + dUMP  (cytosol)
   Genes: hip:CGSHiEE_00345

34. ATP:dUMP phosphotransferase, EC 2.7.4.4, 2.7.4.9
   ATP + H+ + dUMP ⇌ ADP + dUDP  (cytosol)
   Genes: hie:R2846_0123

35. 2'-Deoxyuridine 5'-diphosphate:oxidized-thioredoxin, EC 1.17.4.1
   trdrd + UDP ⇌ trdox + H2O + dUDP  (cytosol)
   Genes: hip:CGSHiEE_03760 or hip:CGSHiEE_03750

36. dUTP:cytidine 5'-phosphotransferase, EC 2.7.1.48
   dUTP + Cytidine ⇌ CMP + H+ + dUDP  (cytosol)
   Genes: hip:CGSHiEE_02635 or abat:CFX1CAM_0174

37. 2'-Deoxycytidine diphosphate:oxidized-thioredoxin 2'-oxidoreductase, EC 1.17.4.1
   CDP + trdrd ⇌ H2O + dCDP + trdox  (cytosol)
   Genes: hip:CGSHiEE_03760 or hip:CGSHiEE_03750

38. dCTP:cytidine 5'-phosphotransferase, EC 2.7.1.48
   dCTP + Cytidine ⇌ CMP + H+ + dCDP  (cytosol)
   Genes: hip:CGSHiEE_02635 or abat:CFX1CAM_0174

39. Thioredoxin Reductase (Nadph), EC 1.6.4.5, 1.8.1.9
   NADPH + H+ + trdox ⇌ NADP + trdrd  (cytosol)
   Genes: nge:Natgr_3698 or goq:ACH46_10195 or halr:EFA46_010485 or hip:CGSHiEE_06250

40. 5,10-Methylenetetrahydrofolate:dUMP C-methyltransferase, EC 2.1.1.45
   5-10-Methylenetetrahydrofolate + dUMP → dTMP + Dihydrofolate  (cytosol)
   Genes: hip:CGSHiEE_07490

41. 5'-nucleotidase (dTMP), EC 3.1.3.35, 3.1.3.5
   dTMP + H2O → Thymidine + Phosphate  (cytosol)
   Genes: hip:CGSHiEE_04680 or vne:CFK40_00060 or hip:CGSHiEE_08630 or hit:NTHI0303 or hix:NTHI723_00067 or bana:BARAN1_0251

42. ATP:thymidine 5'-phosphotransferase, EC 2.7.1.21
   Thymidine + ATP ⇌ dTMP + ADP + H+  (cytosol)
   Genes: hip:CGSHiEE_00345

43. deoxyuridine:orthophosphate 2-deoxy-D-ribosyltransferase, EC 2.4.2.1, 2.4.2.23, 2.4.2.3
   Phosphate + Deoxyuridine ⇌ Uracil + deoxyribose-1-phosphate  (cytosol)
   Genes: hip:CGSHiEE_00410 or hip:CGSHiEE_01655

44. UMP diphosphorylase, EC 2.4.2.9
   Uracil + PRPP → PPi + H+ + UMP  (cytosol)
   Genes: hit:NTHI0589 or hin:HI1228

45. 5,6-Dihydrouracil:NAD+ oxidoreductase, EC 1.3.1.1
   Hydrouracil + NAD ⇌ NADH + H+ + Uracil  (cytosol)
   Genes: abri:DFR85_02865 or mrb:Mrub_1890

46. Uridine:Phosphate Alpha-D-Ribosyltransferase, EC 2.4.2.2, 2.4.2.3
   Phosphate + Uridine ⇌ Uracil + Ribose 1-phosphate  (cytosol)
   Genes: hip:CGSHiEE_01655

47. dGTP:cytidine 5'-phosphotransferase, EC 2.7.1.48
   dGTP + Cytidine ⇌ CMP + H+ + dGDP  (cytosol)
   Genes: hip:CGSHiEE_02635 or abat:CFX1CAM_0174

48. Uridine triphosphate pyrophosphohydrolase, EC 3.6.1.19, 3.6.1.8
   H2O + UTP → PPi + 2 H+ + UMP  (cytosol)
   Genes: hip:CGSHiEE_00690

49. Atp:2'-Deoxy-5-Hydroxymethylcytidine-5'-Diphosphate Phosphotransferase, EC 2.7.4.6
   2'-Deoxy-5-hydroxymethylcytidine-5'-diphosphate + ATP ⇌ 2'-Deoxy-5-hydroxymethylcytidine-5'-triphosphate + ADP  (cytosol)
   Genes: hip:CGSHiEE_07650

50. CARBPSYN-RXN, EC 6.3.5.5
   H2O + 2 ATP + L-Glutamine + H2CO3 → Carbamoylphosphate + 2 ADP + Phosphate + L-Glutamate + 2 H+  (cytosol)
   Genes: haxi:HAALTHF_04080n

51. 5'-Nucleotidase (Dcmp), EC 3.1.3.-, 3.1.3.5
   H2O + dCMP → Deoxycytidine + Phosphate  (cytosol)
   Genes: hip:CGSHiEE_04680 or vne:CFK40_00060 or hip:CGSHiEE_08630 or hit:NTHI0303 or hix:NTHI723_00067 or bana:BARAN1_0251

52. Cytidine-5'-Monophosphate Phosphohydrolase, EC 3.1.3.5, 3.1.3.91
   H2O + CMP → Cytidine + Phosphate  (cytosol)
   Genes: hip:CGSHiEE_04680 or vne:CFK40_00060 or hip:CGSHiEE_08630 or hit:NTHI0303 or hix:NTHI723_00067 or bana:BARAN1_0251

53. ATP:cytidine 5'-phosphotransferase, EC 2.7.1.-, 2.7.1.213, 2.7.1.48
   ATP + Cytidine ⇌ ADP + CMP + H+  (cytosol)
   Genes: hip:CGSHiEE_02635 or abat:CFX1CAM_0174

54. GTP:cytidine 5'-phosphotransferase, EC 2.7.1.-, 2.7.1.48
   GTP + Cytidine ⇌ GDP + CMP + H+  (cytosol)
   Genes: hip:CGSHiEE_02635 or abat:CFX1CAM_0174

55. 5-Methylcytosine aminohydrolase, EC 3.5.4.1
   5-Methylcytosine + H2O + H+ ⇌ Thymine + NH3  (cytosol)
   Genes: bbay:A4V04_06110

56. 5,6-Dihydrothymine:NAD+ oxidoreductase, EC 1.3.1.1
   Dihydrothymine + NAD ⇌ NADH + H+ + Thymine  (cytosol)
   Genes: abri:DFR85_02865 or mrb:Mrub_1890

57. Cytosine aminohydrolase, EC 3.5.4.1
   Cytosine + H2O + H+ → NH3 + Uracil  (cytosol)
   Genes: bbay:A4V04_06110

58. 2',3'-Cyclic UMP 3'-nucleotidohydrolase, EC 3.1.4.16
   2',3'-Cyclic UMP + H2O ⇌ 3'-UMP + H+  (cytosol)
   Genes: vne:CFK40_00060 or hip:CGSHiEE_00040

59. 3'-nucleotidase (3'-UMP), EC 3.1.3.6
   H2O + 3'-UMP → Phosphate + Uridine  (cytosol)
   Genes: vne:CFK40_00060 or hip:CGSHiEE_00040

60. 2',3'-Cyclic CMP 3'-nucleotidohydrolase, EC 3.1.4.16
   2',3'-Cyclic CMP + H2O ⇌ 3'-CMP + H+  (cytosol)
   Genes: vne:CFK40_00060 or hip:CGSHiEE_00040

61. 3'-nucleotidase (3'-cMP), EC 3.1.3.6
   H2O + 3'-CMP → Phosphate + Cytidine  (cytosol)
   Genes: vne:CFK40_00060 or hip:CGSHiEE_00040

62. 3-Hydroxypropionate:Nadp+ Oxidoreductase, EC 1.1.1.-, 1.1.1.298
   Hydracrylic acid + NADP ⇌ 3-Oxopropanoate + NADPH + H+  (cytosol)
   Genes: haeg:NCTC8502_01636 or hic:NTHIC486_01281

63. ODCase, EC 4.1.1.23
   Orotidylic acid + H+ → CO2 + UMP  (cytosol)
   Genes: hip:CGSHiEE_03855

64. (S)-Dihydroorotate:Nad+ Oxidoreductase, EC 1.3.1.14, 1.3.3.2
   S-Dihydroorotate + NAD ⇌ Orotate + NADH + H+  (cytosol)
   Genes: tpe:Tpen_1161 or psyt:DSAG12_00285

65. OPRT, EC 2.4.2.10
   PPi + H+ + Orotidylic acid ⇌ PRPP + Orotate  (cytosol)
   Genes: hin:HI0272

66. (S)-dihydroorotate:quinone oxidoreductase, EC 1.3.5.2
   S-Dihydroorotate + Chinone ⇌ Orotate + Quinol  (cytosol)
   Genes: hip:CGSHiEE_04585

67. Udpglucose Pyrophosphohydrolase, EC 3.6.1.45, 3.6.1.8, 3.6.1.9
   H2O + UDP-glucose → 2 H+ + Glucose-1-phosphate + UMP  (cytosol)
   Genes: hip:CGSHiEE_00690

Genes: hip:CGSHiEE_03825, hip:CGSHiEE_06760, hip:CGSHiEE_07650, hip:CGSHiEE_03760, hip:CGSHiEE_03750, haxi:HAALTHF_04080n, hip:CGSHiEE_06690, hhm:BN341_18130, hit:NTHI0589, hin:HI1228, hit:NTHI0219, hip:CGSHiEE_04680, vne:CFK40_00060, hip:CGSHiEE_08630, hit:NTHI0303, hix:NTHI723_00067, bana:BARAN1_0251, bbay:A4V04_06110, hip:CGSHiEE_00040, nge:Natgr_3698, goq:ACH46_10195, halr:EFA46_010485, hip:CGSHiEE_06250, haeg:NCTC8502_01636, hic:NTHIC486_01281, hie:R2846_0123, hip:CGSHiEE_04275, dau:Daud_2046, hip:CGSHiEE_03855, hip:CGSHiEE_07490, cst:CLOST_0588, hip:CGSHiEE_01765, hin:HI0954, hip:CGSHiEE_00345, tpe:Tpen_1161, psyt:DSAG12_00285, abri:DFR85_02865, mrb:Mrub_1890, hip:CGSHiEE_02635, abat:CFX1CAM_0174, hip:CGSHiEE_00410, hip:CGSHiEE_01655, hin:HI0272, hip:CGSHiEE_04585, hip:CGSHiEE_00690